One subsystem of P3_B3 (Mvgnu/glyclact), a genome-scale metabolic model of an organism or community that the file does not name: 382 reactions and 317 genes (part 1 of 3).
The model file names no subsystems; reactions are grouped by the subsystem or pathway that their identifiers have in BiGG, VMH, KEGG or MetaCyc, so a group may be only a fragment of its pathway.

1. 1,2 diacylglycerol transport via flipping (periplasm to cytoplasm, n-C14:0)
   1,2-Diacyl-sn-glycerol (ditetradecanoyl, n-C14:0) [periplasm] => 1,2-Diacyl-sn-glycerol (ditetradecanoyl, n-C14:0) [cytosol]

2. 1,2 diacylglycerol transport via flipping (periplasm to cytoplasm, n-C16:0)
   1,2-Diacyl-sn-glycerol (dihexadecanoyl, n-C16:0) [periplasm] => 1,2-Diacyl-sn-glycerol (dihexadecanoyl, n-C16:0) [cytosol]

3. 1,2 diacylglycerol transport via flipping (periplasm to cytoplasm, n-C18:0)
   1,2-Diacyl-sn-glycerol (dioctadecanoyl, n-C18:0) [periplasm] => 1,2-Diacyl-sn-glycerol (dioctadecanoyl, n-C18:0) [cytosol]

4. 1,2 diacylglycerol transport via flipping (periplasm to cytoplasm, n-C18:1)
   1,2-Diacyl-sn-glycerol (dioctadec-11-enoyl, n-C18:1) [periplasm] => 1,2-Diacyl-sn-glycerol (dioctadec-11-enoyl, n-C18:1) [cytosol]

5. (R)-Propane-1,2-diol facilitated transport (periplasm)
   (R)-Propane-1,2-diol [periplasm] <=> (R)-Propane-1,2-diol [cytosol]

6. 1,4-alpha-D-glucan transport via ABC system (periplasm)
   1,4-alpha-D-glucan [periplasm] + ATP [cytosol] + H2O [cytosol] => 1,4-alpha-D-glucan [cytosol] + ADP [cytosol] + H+ [cytosol] + Phosphate [cytosol]
   Genes: (KONNABIK_02477 and KONNABIK_03479 and KONNABIK_03481) or (KONNABIK_03478 and KONNABIK_03479 and KONNABIK_03480 and KONNABIK_03481)

7. 2,3-diaminopropionate transport in via proton symport
   2,3-diaminopropionate [periplasm] + H+ [periplasm] => 2,3-diaminopropionate [cytosol] + H+ [cytosol]

8. 2 5 diketo D gluconate transport via proton symport  reversible  periplasm
   2,5-diketo-D-gluconate [periplasm] + H+ [periplasm] => 2,5-diketo-D-gluconate [cytosol] + H+ [cytosol]

9. 2-Acyl-sn-glycero-3-phosphatidate (n-C12:0) transporter via facilitated diffusion (periplasm)
   2-dodecanoyl-sn-glycerol 3-phosphate [periplasm] => 2-dodecanoyl-sn-glycerol 3-phosphate [cytosol]
   Genes: KONNABIK_02459

10. 2-Acyl-sn-glycero-3-phosphatidate (n-C14:1) transporter via facilitated diffusion (periplasm)
   2-tetradec-7-enoyl-sn-glycerol 3-phosphate [periplasm] => 2-tetradec-7-enoyl-sn-glycerol 3-phosphate [cytosol]
   Genes: KONNABIK_02459

11. 2-Acyl-sn-glycero-3-phosphatidate (n-C16:1) transporter via facilitated diffusion (periplasm)
   2-hexadec-9-enoyl-sn-glycerol 3-phosphate [periplasm] => 2-hexadec-9-enoyl-sn-glycerol 3-phosphate [cytosol]
   Genes: KONNABIK_02459

12. 2-Acyl-sn-glycero-3-phosphoethanolamine (n-C12:0) transporter via facilitated diffusion (periplasm)
   2-Acyl-sn-glycero-3-phosphoethanolamine (n-C12:0) [periplasm] => 2-Acyl-sn-glycero-3-phosphoethanolamine (n-C12:0) [cytosol]
   Genes: KONNABIK_02459

13. 2-Acyl-sn-glycero-3-phosphoethanolamine (n-C14:0) transporter via facilitated diffusion (periplasm)
   2-Acyl-sn-glycero-3-phosphoethanolamine (n-C14:0) [periplasm] => 2-Acyl-sn-glycero-3-phosphoethanolamine (n-C14:0) [cytosol]
   Genes: KONNABIK_02459

14. 2-Acyl-sn-glycero-3-phosphoethanolamine (n-C14:1) transporter via facilitated diffusion (periplasm)
   2-Acyl-sn-glycero-3-phosphoethanolamine (n-C14:1) [periplasm] => 2-Acyl-sn-glycero-3-phosphoethanolamine (n-C14:1) [cytosol]
   Genes: KONNABIK_02459

15. 2-Acyl-sn-glycero-3-phosphoethanolamine (n-C16:0) transporter via facilitated diffusion (periplasm)
   2-Acyl-sn-glycero-3-phosphoethanolamine (n-C16:0) [periplasm] => 2-Acyl-sn-glycero-3-phosphoethanolamine (n-C16:0) [cytosol]
   Genes: KONNABIK_01672 or KONNABIK_02459

16. 2-Acyl-sn-glycero-3-phosphoethanolamine (n-C16:1) transporter via facilitated diffusion (periplasm)
   2-Acyl-sn-glycero-3-phosphoethanolamine (n-C16:1) [periplasm] => 2-Acyl-sn-glycero-3-phosphoethanolamine (n-C16:1) [cytosol]
   Genes: KONNABIK_01672 or KONNABIK_02459

17. 2-Acyl-sn-glycero-3-phosphoethanolamine (n-C18:0) transporter via facilitated diffusion (periplasm)
   2-Acyl-sn-glycero-3-phosphoethanolamine (n-C18:0) [periplasm] => 2-Acyl-sn-glycero-3-phosphoethanolamine (n-C18:0) [cytosol]
   Genes: KONNABIK_01672 or KONNABIK_02459

18. 2-Acyl-sn-glycero-3-phosphoethanolamine (n-C18:1) transporter via facilitated diffusion (periplasm)
   2-Acyl-sn-glycero-3-phosphoethanolamine (n-C18:1) [periplasm] => 2-Acyl-sn-glycero-3-phosphoethanolamine (n-C18:1) [cytosol]
   Genes: KONNABIK_01672 or KONNABIK_02459

19. 2-Acyl-sn-glycero-3-phosphoglycerol (n-C12:0) transporter via facilitated diffusion (periplasm)
   2-Acyl-sn-glycero-3-phosphoglycerol (n-C12:0) [periplasm] => 2-Acyl-sn-glycero-3-phosphoglycerol (n-C12:0) [cytosol]
   Genes: KONNABIK_02459

20. 2-Acyl-sn-glycero-3-phosphoglycerol (n-C14:0) transporter via facilitated diffusion (periplasm)
   2-Acyl-sn-glycero-3-phosphoglycerol (n-C14:0) [periplasm] => 2-Acyl-sn-glycero-3-phosphoglycerol (n-C14:0) [cytosol]
   Genes: KONNABIK_02459

21. 2-Acyl-sn-glycero-3-phosphoglycerol (n-C14:1) transporter via facilitated diffusion (periplasm)
   2-Acyl-sn-glycero-3-phosphoglycerol (n-C14:1) [periplasm] => 2-Acyl-sn-glycero-3-phosphoglycerol (n-C14:1) [cytosol]
   Genes: KONNABIK_02459

22. 2-Acyl-sn-glycero-3-phosphoglycerol (n-C16:0) transporter via facilitated diffusion (periplasm)
   2-Acyl-sn-glycero-3-phosphoglycerol (n-C16:0) [periplasm] => 2-Acyl-sn-glycero-3-phosphoglycerol (n-C16:0) [cytosol]
   Genes: KONNABIK_01672 or KONNABIK_02459

23. 2-Acyl-sn-glycero-3-phosphoglycerol (n-C16:1) transporter via facilitated diffusion (periplasm)
   2-Acyl-sn-glycero-3-phosphoglycerol (n-C16:1) [periplasm] => 2-Acyl-sn-glycero-3-phosphoglycerol (n-C16:1) [cytosol]
   Genes: KONNABIK_01672 or KONNABIK_02459

24. 2-Acyl-sn-glycero-3-phosphoglycerol (n-C18:0) transporter via facilitated diffusion (periplasm)
   2-Acyl-sn-glycero-3-phosphoglycerol (n-C18:0) [periplasm] => 2-Acyl-sn-glycero-3-phosphoglycerol (n-C18:0) [cytosol]
   Genes: KONNABIK_01672 or KONNABIK_02459

25. 2-Acyl-sn-glycero-3-phosphoglycerol (n-C18:1) transporter via facilitated diffusion (periplasm)
   2-Acyl-sn-glycero-3-phosphoglycerol (n-C18:1) [periplasm] => 2-Acyl-sn-glycero-3-phosphoglycerol (n-C18:1) [cytosol]
   Genes: KONNABIK_01672 or KONNABIK_02459

26. 2 ketogluconate transporter
   2-Dehydro-D-gluconate [periplasm] + H+ [periplasm] => 2-Dehydro-D-gluconate [cytosol] + H+ [cytosol]
   Genes: KONNABIK_04303

27. 2-oxobutanoate transport out via proton symport (periplasm)
   2-Oxobutanoate [periplasm] + H+ [periplasm] => 2-Oxobutanoate [cytosol] + H+ [cytosol]

28. D Glycerate 2 phosphate phosphate antiporter periplasm
   D-Glycerate 2-phosphate [periplasm] + Phosphate [cytosol] => D-Glycerate 2-phosphate [cytosol] + Phosphate [periplasm]

29. 3 Phospho D glycerate phosphate antiporter periplasm
   3-Phospho-D-glycerate [periplasm] + Phosphate [cytosol] => 3-Phospho-D-glycerate [cytosol] + Phosphate [periplasm]

30. 3,4DHBZ1t LPAREN pp RPAREN
   3,4-Dihydroxybenzoate [periplasm] + H+ [periplasm] => 3,4-Dihydroxybenzoate [cytosol] + H+ [cytosol]
   Genes: KONNABIK_03906

31. P-aminobenzoyl glutamate:H+ symporter
   4-aminobenzoyl-glutamate [periplasm] + H+ [periplasm] => 4-aminobenzoyl-glutamate [cytosol] + H+ [cytosol]
   Genes: KONNABIK_03939

32. 4 hydroxyphenylacetate transport in via proton symport periplasm
   4-Hydroxyphenylacetate [periplasm] + H+ [periplasm] => 4-Hydroxyphenylacetate [cytosol] + H+ [cytosol]
   Genes: KONNABIK_00515

33. 4 hydroxyphenylacetate transport in via proton symport periplasm
   4 Hydroxyphenylacetic acid C8H8O3 [periplasm] + H+ [periplasm] => 4 Hydroxyphenylacetic acid C8H8O3 [cytosol] + H+ [cytosol]
   Genes: KONNABIK_00515

34. 4-hydroxy-L-threonine transport
   4-Hydroxy-L-threonine [periplasm] + H+ [periplasm] => 4-Hydroxy-L-threonine [cytosol] + H+ [cytosol]
   Genes: KONNABIK_01883

35. 4 Oxopentanoate transport via Na symport
   4 Oxopentanoate [periplasm] + Sodium [periplasm] => 4 Oxopentanoate [cytosol] + Sodium [cytosol]
   Genes: KONNABIK_03387

36. 5-Dehydro-D-gluconate transport via proton symport, reversible (periplasm)
   5-Dehydro-D-gluconate [periplasm] + H+ [periplasm] => 5-Dehydro-D-gluconate [cytosol] + H+ [cytosol]

37. 5-Methylthio-D-ribose transport via proton symport (periplasm)
   5-Methylthio-D-ribose [periplasm] + H+ [periplasm] => 5-Methylthio-D-ribose [cytosol] + H+ [cytosol]

38. Acetoacetate transport via proton symport  (periplasm)
   Acetoacetate [periplasm] + H+ [periplasm] => Acetoacetate [cytosol] + H+ [cytosol]

39. Acetaldehyde reversible transport (periplasm)
   Acetaldehyde [periplasm] <=> Acetaldehyde [cytosol]
   Genes: none (spontaneous)

40. N-acetylneuraminate proton symport (periplasm)
   N-Acetylneuraminate [periplasm] + H+ [periplasm] => N-Acetylneuraminate [cytosol] + H+ [cytosol]
   Genes: KONNABIK_01992

41. Cisaconitate transport periplasm
   Cis-Aconitate [periplasm] => Cis-Aconitate [cytosol]

42. O-Acetyl-L-serine export via facilitated transport
   O-Acetyl-L-serine [cytosol] => O-Acetyl-L-serine [periplasm]
   Genes: KONNABIK_00323 or KONNABIK_00844 or KONNABIK_00862

43. Acetate reversible transport via proton symport (periplasm)
   Acetate [periplasm] + H+ [periplasm] => Acetate [cytosol] + H+ [cytosol]
   Genes: KONNABIK_01094

44. Na+/Acetate symport (periplasm)
   Acetate [periplasm] + Sodium [periplasm] => Acetate [cytosol] + Sodium [cytosol]
   Genes: KONNABIK_03388

45. Adenine transport via proton symport (reversible) (periplasm)
   Adenine [periplasm] + H+ [periplasm] => Adenine [cytosol] + H+ [cytosol]
   Genes: KONNABIK_02632 or KONNABIK_02728

46. Adenosine transport in via proton symport (periplasm)
   Adenosine [periplasm] + H+ [periplasm] => Adenosine [cytosol] + H+ [cytosol]
   Genes: KONNABIK_00004 or KONNABIK_02311 or KONNABIK_02557

47. AEP transport via ABC system periplasm
   2-Aminoethylphosphonate [periplasm] + ATP [cytosol] + H2O [cytosol] => 2-Aminoethylphosphonate [cytosol] + ADP [cytosol] + H+ [cytosol] + Phosphate [cytosol]
   Genes: KONNABIK_03358 or (KONNABIK_00743 and KONNABIK_00744) or (KONNABIK_01691 and KONNABIK_01692 and KONNABIK_01693)

48. 2-oxoglutarate reversible transport via symport (periplasm)
   2-Oxoglutarate [periplasm] + H+ [periplasm] => 2-Oxoglutarate [cytosol] + H+ [cytosol]
   Genes: KONNABIK_03203

49. D-alanyl-D-alanine (DalaDala) transport via ABC system (periplasm)
   D-Alanyl-D-alanine [periplasm] + ATP [cytosol] + H2O [cytosol] => ADP [cytosol] + D-Alanyl-D-alanine [cytosol] + H+ [cytosol] + Phosphate [cytosol]
   Genes: (KONNABIK_00209 and KONNABIK_00211 and KONNABIK_00212 and KONNABIK_01462) or (KONNABIK_00209 and KONNABIK_00211 and KONNABIK_00212 and KONNABIK_01465) or (KONNABIK_00211 and KONNABIK_04251 and KONNABIK_04253 and KONNABIK_04254) or (KONNABIK_04315 and KONNABIK_04317 and KONNABIK_04318 and KONNABIK_04319) or (KONNABIK_00209 and KONNABIK_00211 and KONNABIK_00212 and KONNABIK_01462 and KONNABIK_01465) or (KONNABIK_04315 and KONNABIK_04316 and KONNABIK_04317 and KONNABIK_04318 and KONNABIK_04319)

50. Allantoin transport in via proton symport (periplasm)
   Allantoin [periplasm] + H+ [periplasm] => Allantoin [cytosol] + H+ [cytosol]

51. D-allose transport via ABC system (periplasm)
   D-Allose [periplasm] + ATP [cytosol] + H2O [cytosol] => ADP [cytosol] + D-Allose [cytosol] + H+ [cytosol] + Phosphate [cytosol]

52. L-asparagine reversible transport via proton symport (periplasm)
   L-Asparagine [periplasm] + H+ [periplasm] => L-Asparagine [cytosol] + H+ [cytosol]
   Genes: KONNABIK_00724

53. Arsenite efflux via ATP hydrolysis (periplasm), EC 3.6.3.16
   Arsenite [cytosol] + ATP [cytosol] + H2O [cytosol] => ADP [cytosol] + Arsenite [periplasm] + H+ [cytosol] + Phosphate [cytosol]
   Genes: KONNABIK_00811

54. Arsenate reversible transport via symport (periplasm)
   Arsenate [periplasm] + H+ [periplasm] => Arsenate [cytosol] + H+ [cytosol]

55. L-aspartate transport via ABC system (periplasm), EC 3.6.3.21
   L-Aspartate [periplasm] + ATP [cytosol] + H2O [cytosol] => ADP [cytosol] + L-Aspartate [cytosol] + H+ [cytosol] + Phosphate [cytosol]
   Genes: KONNABIK_02066 or (KONNABIK_01373 and KONNABIK_01375 and KONNABIK_01376) or (KONNABIK_01375 and KONNABIK_01376 and KONNABIK_01377) or (KONNABIK_01373 and KONNABIK_01375 and KONNABIK_01376 and KONNABIK_01377) or (KONNABIK_02039 and KONNABIK_02040 and KONNABIK_02041 and KONNABIK_02042)

56. L-aspartate uptake via facillitated diffusion
   L-Aspartate [periplasm] <=> L-Aspartate [cytosol]
   Genes: KONNABIK_00562

57. Succinate:aspartate antiporter (periplasm)
   L-Aspartate [periplasm] + Succinate [cytosol] <=> L-Aspartate [cytosol] + Succinate [periplasm]
   Genes: KONNABIK_00381 or KONNABIK_01358 or KONNABIK_01409

58. Succinate transport via diffusion in (periplasm)
   Succinate [periplasm] <=> Succinate [cytosol]
   Genes: KONNABIK_00562

59. Succinate:fumarate antiporter (periplasm)
   Fumarate [periplasm] + Succinate [cytosol] <=> Fumarate [cytosol] + Succinate [periplasm]
   Genes: KONNABIK_00381 or KONNABIK_01358 or KONNABIK_01409 or KONNABIK_03744

60. Fumarate transport via diffusion in (periplasm)
   Fumarate [periplasm] <=> Fumarate [cytosol]
   Genes: KONNABIK_00562

61. Succinate transport via proton symport (2 H) (periplasm)
   2 H+ [periplasm] + Succinate [periplasm] => 2 H+ [cytosol] + Succinate [cytosol]
   Genes: KONNABIK_01094 or KONNABIK_02834

62. Succinate:malate antiporter (periplasm)
   L-Malate [periplasm] + Succinate [cytosol] <=> L-Malate [cytosol] + Succinate [periplasm]
   Genes: KONNABIK_00381 or KONNABIK_01358 or KONNABIK_01409

63. Succintate transport via proton symport (3 H) (periplasm)
   3 H+ [periplasm] + Succinate [periplasm] => 3 H+ [cytosol] + Succinate [cytosol]
   Genes: KONNABIK_00381 or KONNABIK_01358 or KONNABIK_03744

64. Succinate:D-tartrate antiporter (periplasm)
   Succinate [cytosol] + D-tartrate [periplasm] <=> Succinate [periplasm] + D-tartrate [cytosol]
   Genes: KONNABIK_00381

65. Tartrate/succinate antiporter (periplasm)
   Succinate [cytosol] + L-tartrate [periplasm] <=> Succinate [periplasm] + L-tartrate [cytosol]
   Genes: KONNABIK_00313

66. D Tartrate facilitated transport periplasm
   D-tartrate [periplasm] <=> D-tartrate [cytosol]
   Genes: KONNABIK_04184

67. Aspartate transport via proton symport (2 H) (periplasm)
   L-Aspartate [periplasm] + 2 H+ [periplasm] => L-Aspartate [cytosol] + 2 H+ [cytosol]
   Genes: KONNABIK_02834

68. L-asparate transport via proton symport (3 H) (periplasm)
   L-Aspartate [periplasm] + 3 H+ [periplasm] => L-Aspartate [cytosol] + 3 H+ [cytosol]
   Genes: KONNABIK_00381 or KONNABIK_01358 or KONNABIK_03744

69. L-aspartate transport in via proton symport (periplasm)
   L-Aspartate [periplasm] + H+ [periplasm] => L-Aspartate [cytosol] + H+ [cytosol]
   Genes: KONNABIK_03385

70. Beta-alanine transport in via proton symport (periplasm)
   Beta-Alanine [periplasm] + H+ [periplasm] => Beta-Alanine [cytosol] + H+ [cytosol]
   Genes: KONNABIK_01292 or KONNABIK_04028

71. Biotin transport via proton symport (periplasm)
   Biotin [periplasm] + H+ [periplasm] => Biotin [cytosol] + H+ [cytosol]

72. Butanol transport via proton symport (periplasm)
   Butanol [periplasm] + H+ [periplasm] => Butanol [cytosol] + H+ [cytosol]

73. Butanesulfonate transport via ABC system (periplasm)
   ATP [cytosol] + Butanesulfonate [periplasm] + H2O [cytosol] => ADP [cytosol] + Butanesulfonate [cytosol] + H+ [cytosol] + Phosphate [cytosol]
   Genes: KONNABIK_00788 or KONNABIK_03130 or KONNABIK_04297 or (KONNABIK_03127 and KONNABIK_03130) or (KONNABIK_03128 and KONNABIK_03130) or (KONNABIK_01674 and KONNABIK_01675 and KONNABIK_01676) or (KONNABIK_03127 and KONNABIK_03128 and KONNABIK_03130)

74. Benzyl alcohol transport in via proton symport (periplasm)
   Benzyl alcohol [periplasm] + H+ [periplasm] => Benzyl alcohol [cytosol] + H+ [cytosol]

75. Benzaldehyde transport in via proton symport (periplasm)
   Benzaldehyde [periplasm] + H+ [periplasm] => Benzaldehyde [cytosol] + H+ [cytosol]

76. Benzoate transport in via proton symport (periplasm)
   Benzoate [periplasm] + H+ [periplasm] => Benzoate [cytosol] + H+ [cytosol]
   Genes: KONNABIK_03038

77. Calcium transport via ABC system (periplasm), EC 3.6.3.8
   ATP [cytosol] + Calcium [periplasm] + H2O [cytosol] => ADP [cytosol] + Calcium [cytosol] + H+ [cytosol] + Phosphate [cytosol]
   Genes: KONNABIK_00303

78. Cadmium (Cd+2) transport out via proton antiport (periplasm)
   Cadmium [cytosol] + H+ [periplasm] + Potassium [periplasm] => Cadmium [periplasm] + H+ [cytosol] + Potassium [cytosol]
   Genes: KONNABIK_02589 or KONNABIK_02590

79. L-Cysteinylglycine (Cys-Gly) transport via ABC system (periplasm)
   ATP [cytosol] + Cys Gly [periplasm] + H2O [cytosol] => ADP [cytosol] + Cys Gly [cytosol] + H+ [cytosol] + Phosphate [cytosol]
   Genes: (KONNABIK_00211 and KONNABIK_04251 and KONNABIK_04253 and KONNABIK_04254) or (KONNABIK_04315 and KONNABIK_04317 and KONNABIK_04318 and KONNABIK_04319) or (KONNABIK_04315 and KONNABIK_04316 and KONNABIK_04317 and KONNABIK_04318 and KONNABIK_04319)

80. Citrate transport out via proton antiport (periplasm)
   Citrate [cytosol] + H+ [periplasm] => Citrate [periplasm] + H+ [cytosol]

81. Chloramphenicol transport via diffusion  periplasm to cytosol
   Chloramphenicol [periplasm] => Chloramphenicol [cytosol]

82. Cobalt transport out via proton antiporter (periplasm)
   Co2+ [cytosol] + H+ [periplasm] + Potassium [periplasm] => Co2+ [periplasm] + H+ [cytosol] + Potassium [cytosol]
   Genes: KONNABIK_02589 or KONNABIK_02590

83. Creatine transport via proton symport  reversible  periplasm
   Creatine cytosol [periplasm] + H+ [periplasm] => Creatine cytosol [cytosol] + H+ [cytosol]
   Genes: KONNABIK_01315

84. L-carnitine transport via ABC system (periplasm)
   ATP [cytosol] + L-Carnitine [periplasm] + H2O [cytosol] => ADP [cytosol] + L-Carnitine [cytosol] + H+ [cytosol] + Phosphate [cytosol]
   Genes: (KONNABIK_03861 and KONNABIK_03862) or (KONNABIK_03861 and KONNABIK_03862 and KONNABIK_03863) or (KONNABIK_03899 and KONNABIK_03900 and KONNABIK_03902) or (KONNABIK_03900 and KONNABIK_03901 and KONNABIK_03902)

85. L-carnitine outward transport (H+ antiport)
   L-Carnitine [periplasm] + H+ [periplasm] => L-Carnitine [cytosol] + H+ [cytosol]
   Genes: KONNABIK_01099 or KONNABIK_03350

86. Carnitine/butyrobetaine antiporter (periplasm)
   L-Carnitine [periplasm] + Gamma-butyrobetaine [cytosol] => L-Carnitine [cytosol] + Gamma-butyrobetaine [periplasm]

87. Chromate transport via ABC system (periplasm)
   ATP [cytosol] + Chromate [periplasm] + H2O [cytosol] => ADP [cytosol] + Chromate [cytosol] + H+ [cytosol] + Phosphate [cytosol]
   Genes: KONNABIK_01693

88. Cytosine transport in via proton symport (periplasm)
   Cytosine [periplasm] + H+ [periplasm] => Cytosine [cytosol] + H+ [cytosol]

89. Crotonobetaine transport via ABC system (periplasm)
   ATP [cytosol] + Crotonobetaine [periplasm] + H2O [cytosol] => ADP [cytosol] + Crotonobetaine [cytosol] + H+ [cytosol] + Phosphate [cytosol]
   Genes: (KONNABIK_03861 and KONNABIK_03862) or (KONNABIK_03861 and KONNABIK_03862 and KONNABIK_03863)

90. Cronobetaine outward transport (H+ antiport)
   Crotonobetaine [periplasm] + H+ [periplasm] <=> Crotonobetaine [cytosol] + H+ [cytosol]
   Genes: KONNABIK_01099 or KONNABIK_03350

91. Copper transport via ABC system (periplasm), EC 3.6.3.4
   ATP [cytosol] + Copper [periplasm] + H2O [cytosol] => ADP [cytosol] + Copper [cytosol] + H+ [cytosol] + Phosphate [cytosol]
   Genes: KONNABIK_01120

92. Cyanate transport via proton symport  periplasm
   Hydrogen cyanide [periplasm] + H+ [periplasm] => Hydrogen cyanide [cytosol] + H+ [cytosol]
   Genes: KONNABIK_02185

93. Cyanate transport via proton symport (periplasm)
   Cyanate [periplasm] + H+ [periplasm] => Cyanate [cytosol] + H+ [cytosol]

94. D-cysteine uptake via ABC system (periplasm)
   ATP [cytosol] + D-Cysteine [periplasm] + H2O [cytosol] => ADP [cytosol] + D-Cysteine [cytosol] + H+ [cytosol] + Phosphate [cytosol]

95. Cytidine transport in via proton symport (periplasm)
   Cytidine [periplasm] + H+ [periplasm] => Cytidine [cytosol] + H+ [cytosol]
   Genes: KONNABIK_00004 or KONNABIK_02557

96. Deoxyadenosine transport in via proton symport (periplasm)
   Deoxyadenosine [periplasm] + H+ [periplasm] => Deoxyadenosine [cytosol] + H+ [cytosol]
   Genes: KONNABIK_00004 or KONNABIK_02311 or KONNABIK_02557

97. D-alanine transport via ABC peptide transporter
   D-Alanine [periplasm] + ATP [cytosol] + H2O [cytosol] => ADP [cytosol] + D-Alanine [cytosol] + H+ [cytosol] + Phosphate [cytosol]
   Genes: KONNABIK_00761 and KONNABIK_00763 and KONNABIK_00764 and KONNABIK_00765

98. D-alanine transport in via proton symport (periplasm)
   D-Alanine [periplasm] + H+ [periplasm] => D-Alanine [cytosol] + H+ [cytosol]
   Genes: KONNABIK_01292 or KONNABIK_04028

99. M-diaminopimelic acid ABC transport (periplasm)
   Meso-2,6-Diaminoheptanedioate [periplasm] + ATP [cytosol] + H2O [cytosol] => Meso-2,6-Diaminoheptanedioate [cytosol] + ADP [cytosol] + H+ [cytosol] + Phosphate [cytosol]
   Genes: KONNABIK_00361

100. Deoxycytidine transport in via proton symport (periplasm)
   Deoxycytidine [periplasm] + H+ [periplasm] => Deoxycytidine [cytosol] + H+ [cytosol]
   Genes: KONNABIK_00004 or KONNABIK_02311 or KONNABIK_02557

101. 2-dehydro-3-deoxy-D-gluconate transport via proton symport, reversible (periplasm)
   2-Dehydro-3-deoxy-D-gluconate [periplasm] + H+ [periplasm] => 2-Dehydro-3-deoxy-D-gluconate [cytosol] + H+ [cytosol]
   Genes: KONNABIK_03351

102. Deoxyguanosine transport in via proton symport (periplasm)
   Deoxyguanosine [periplasm] + H+ [periplasm] => Deoxyguanosine [cytosol] + H+ [cytosol]
   Genes: KONNABIK_02557

103. Dihydroxyacetone transport via facilitated diffusion (periplasm)
   Dihydroxyacetone [periplasm] <=> Dihydroxyacetone [cytosol]

104. Deoxyinosine transport in via proton symport (periplasm)
   Deoxyinosine [periplasm] + H+ [periplasm] => Deoxyinosine [cytosol] + H+ [cytosol]
   Genes: KONNABIK_02557

105. Deoxy D ribose transport via proton symport periplasm
   Deoxyribose [periplasm] + H+ [periplasm] => Deoxyribose [cytosol] + H+ [cytosol]

106. D-serine transport in via proton symport (periplasm)
   H+ [periplasm] + D-Serine [periplasm] => H+ [cytosol] + D-Serine [cytosol]
   Genes: KONNABIK_01292 or KONNABIK_04028

107. Deoxyuridine transport in via proton symport (periplasm)
   Deoxyuridine [periplasm] + H+ [periplasm] => Deoxyuridine [cytosol] + H+ [cytosol]
   Genes: KONNABIK_00004 or KONNABIK_02311 or KONNABIK_02557

108. D-xylonate reversible tranposrt (periplasm)
   D-Xylonate [periplasm] <=> D-Xylonate [cytosol]

109. 1-deoxy-d-xyluose transport
   1-deoxy-D-xylulose [periplasm] + H+ [periplasm] => 1-deoxy-D-xylulose [cytosol] + H+ [cytosol]

110. D-lactate transport via proton symport (periplasm)
   H+ [periplasm] + D-Lactate [periplasm] <=> H+ [cytosol] + D-Lactate [cytosol]
   Genes: KONNABIK_02774

111. Ethanesulfonate transport via ABC system (periplasm)
   ATP [cytosol] + Ethanesulfonate [periplasm] + H2O [cytosol] => ADP [cytosol] + Ethanesulfonate [cytosol] + H+ [cytosol] + Phosphate [cytosol]
   Genes: KONNABIK_00788 or KONNABIK_03130 or KONNABIK_04297 or (KONNABIK_03127 and KONNABIK_03130) or (KONNABIK_03128 and KONNABIK_03130) or (KONNABIK_03127 and KONNABIK_03128 and KONNABIK_03130)

112. Ethanol reversible transport via diffusion (periplasm)
   Ethanol [periplasm] <=> Ethanol [cytosol]
   Genes: none (spontaneous)

113. Fructose-6-phosphate transport via phosphate antiport (periplasm)
   D-Fructose 6-phosphate [periplasm] + 2 Phosphate [cytosol] => D-Fructose 6-phosphate [cytosol] + 2 Phosphate [periplasm]
   Genes: KONNABIK_02675

114. Fatty-acid--CoA ligase (isobutanoate transport via vectoral Co-A coupling)
   ATP [cytosol] + CoA [cytosol] + H+ [periplasm] + Isobutyrate [periplasm] => AMP [cytosol] + H+ [cytosol] + Isobutyryl-CoA [cytosol] + Diphosphate [cytosol]

115. Fatty-acid--CoA ligase (butanoate transport via vectoral Co-A coupling)
   ATP [cytosol] + Butyrate (n-C4:0) [periplasm] + CoA [cytosol] + H+ [periplasm] => AMP [cytosol] + Butanoyl-CoA [cytosol] + H+ [cytosol] + Diphosphate [cytosol]

116. Fatty-acid--CoA ligase (isovalerate transport via vectoral Co-A coupling)
   3-Methylbutanoic acid [periplasm] + ATP [cytosol] + CoA [cytosol] + H+ [periplasm] => AMP [cytosol] + H+ [cytosol] + Isovaleryl-CoA [cytosol] + Diphosphate [cytosol]

117. Fatty-acid--CoA ligase (pentanoate / valerate transport via vectoral Co-A coupling)
   ATP [cytosol] + CoA [cytosol] + H+ [periplasm] + Pentanoate [periplasm] => AMP [cytosol] + H+ [cytosol] + Diphosphate [cytosol] + Pentanoyl-CoA [cytosol]

118. FAD transporter, periplasm
   FAD [cytosol] => FAD [periplasm]
   Genes: KONNABIK_00292

119. Formaldehyde transport via diffusion (periplasm)
   Formaldehyde [periplasm] <=> Formaldehyde [cytosol]
   Genes: none (spontaneous)

120. Iron (III) transport via ABC system (GTP) (periplasm)
   Iron (Fe3+) [periplasm] + GTP [cytosol] + H2O [cytosol] => Iron (Fe3+) [cytosol] + GDP [cytosol] + H+ [cytosol] + Phosphate [cytosol]
   Genes: KONNABIK_03273

121. Enterochelin transport2 via ABC system periplasm
   ATP [cytosol] + Enterochelin [cytosol] + H2O [cytosol] => ADP [cytosol] + Enterochelin [periplasm] + H+ [cytosol] + Phosphate [cytosol]
   Genes: KONNABIK_01757

122. Enterochelin transport (secretion)
   Enterochelin [cytosol] + H+ [periplasm] => Enterochelin [periplasm] + H+ [cytosol]
   Genes: KONNABIK_01451

123. FMN transporter, periplasm
   FMN C17H19N4O9P [cytosol] => FMN C17H19N4O9P [periplasm]
   Genes: KONNABIK_00292

124. Formamide transport
   Formamide [cytosol] <=> Formamide [periplasm]

125. Fructoselysine transport via proton symport (periplasm)
   Fructoselysine [periplasm] + H+ [periplasm] => Fructoselysine [cytosol] + H+ [cytosol]

126. D-fructuronate transport via proton symport, reversible (periplasm)
   D-Fructuronate [periplasm] + H+ [periplasm] => D-Fructuronate [cytosol] + H+ [cytosol]

127. L-fucose transport via proton symport (periplasm)
   L-Fucose [periplasm] + H+ [periplasm] => L-Fucose [cytosol] + H+ [cytosol]

128. Fumarate transport via proton symport (2 H) (periplasm)
   Fumarate [periplasm] + 2 H+ [periplasm] => Fumarate [cytosol] + 2 H+ [cytosol]
   Genes: KONNABIK_02834

129. Fumarate transport via proton symport (3 H) (periplasm)
   Fumarate [periplasm] + 3 H+ [periplasm] => Fumarate [cytosol] + 3 H+ [cytosol]
   Genes: KONNABIK_00381 or KONNABIK_01358 or KONNABIK_01409 or KONNABIK_03744

130. Sn-glycerol-3-phosphocholine transport via ABC system (periplasm)
   ATP [cytosol] + Sn-Glycero-3-phosphocholine [periplasm] + H2O [cytosol] => ADP [cytosol] + Sn-Glycero-3-phosphocholine [cytosol] + H+ [cytosol] + Phosphate [cytosol]
   Genes: (KONNABIK_00666 and KONNABIK_02477 and KONNABIK_02909) or (KONNABIK_02909 and KONNABIK_02910 and KONNABIK_02911 and KONNABIK_02912)

131. Sn-glycerol-3-phosphoethanolamine transport via ABC system (periplasm)
   ATP [cytosol] + Sn-Glycero-3-phosphoethanolamine [periplasm] + H2O [cytosol] => ADP [cytosol] + Sn-Glycero-3-phosphoethanolamine [cytosol] + H+ [cytosol] + Phosphate [cytosol]
   Genes: (KONNABIK_00666 and KONNABIK_02477 and KONNABIK_02909) or (KONNABIK_02909 and KONNABIK_02910 and KONNABIK_02911 and KONNABIK_02912)

132. Sn-glycerol-3-phosphoglycerol transport via ABC system (periplasm)
   ATP [cytosol] + Glycerophosphoglycerol [periplasm] + H2O [cytosol] => ADP [cytosol] + Glycerophosphoglycerol [cytosol] + H+ [cytosol] + Phosphate [cytosol]
   Genes: (KONNABIK_00666 and KONNABIK_02477 and KONNABIK_02909) or (KONNABIK_02909 and KONNABIK_02910 and KONNABIK_02911 and KONNABIK_02912)

133. Sn-glycerol-3-phosphoethanolamine transport via ABC system (periplasm)
   ATP [cytosol] + Sn-Glycero-3-phospho-1-inositol [periplasm] + H2O [cytosol] => ADP [cytosol] + Sn-Glycero-3-phospho-1-inositol [cytosol] + H+ [cytosol] + Phosphate [cytosol]
   Genes: (KONNABIK_00666 and KONNABIK_02477 and KONNABIK_02909) or (KONNABIK_02909 and KONNABIK_02910 and KONNABIK_02911 and KONNABIK_02912)

134. Sn-glycerol-3-phosphoserine transport via ABC system (periplasm)
   ATP [cytosol] + Glycerophosphoserine [periplasm] + H2O [cytosol] => ADP [cytosol] + Glycerophosphoserine [cytosol] + H+ [cytosol] + Phosphate [cytosol]
   Genes: (KONNABIK_00666 and KONNABIK_02477 and KONNABIK_02909) or (KONNABIK_02909 and KONNABIK_02910 and KONNABIK_02911 and KONNABIK_02912)

135. Glucose-6-phosphate transport via phosphate antiport (periplasm)
   D-Glucose 6-phosphate [periplasm] + 2 Phosphate [cytosol] => D-Glucose 6-phosphate [cytosol] + 2 Phosphate [periplasm]
   Genes: KONNABIK_02675

136. L-galactonate transport via proton symport (periplasm)
   L-Galactonate [periplasm] + H+ [periplasm] => L-Galactonate [cytosol] + H+ [cytosol]
   Genes: KONNABIK_03889

137. D-galactonate transport via proton symport (periplasm)
   D-Galactonate [periplasm] + H+ [periplasm] => D-Galactonate [cytosol] + H+ [cytosol]
   Genes: KONNABIK_02649

138. D-galactarte transport via proton symport, reversible (periplasm)
   D-Galactarate [periplasm] + H+ [periplasm] => D-Galactarate [cytosol] + H+ [cytosol]
   Genes: KONNABIK_01589 or KONNABIK_01890 or KONNABIK_02419

139. D-galacturonate transport via proton symport, reversible (periplasm)
   D-Galacturonate [periplasm] + H+ [periplasm] => D-Galacturonate [cytosol] + H+ [cytosol]
   Genes: KONNABIK_01865 or KONNABIK_03015 or KONNABIK_03038

140. D-galactose transport via ABC system (periplasm), EC 3.6.3.17
   ATP [cytosol] + D-Galactose [periplasm] + H2O [cytosol] => ADP [cytosol] + D-Galactose [cytosol] + H+ [cytosol] + Phosphate [cytosol]
   Genes: (KONNABIK_00159 and KONNABIK_00161) or (KONNABIK_00160 and KONNABIK_00161) or (KONNABIK_01260 and KONNABIK_01261) or (KONNABIK_00159 and KONNABIK_00160 and KONNABIK_00161) or (KONNABIK_01259 and KONNABIK_01260 and KONNABIK_01262) or (KONNABIK_01259 and KONNABIK_01260 and KONNABIK_01261 and KONNABIK_01262)

Subsystem: Transport, Inner Membrane